AAA027L17 (celawson87/reverseEcology): Cysteine and methionine metabolism
Organism: an organism or community that the file does not name
6 reactions and 4 genes.
The model file names no subsystems; reactions are grouped by the subsystem or pathway that their identifiers have in BiGG, VMH, KEGG or MetaCyc, so a group may be only a fragment of its pathway.

1. Acetyl-CoA:L-homoserine O-acetyltransferase, EC 2.3.1.31
   Acetyl-CoA + L-Homoserine => CoA + O-Acetyl-L-homoserine  (cytosol)
   Genes: AAA027L17_CDS_1404

2. O-Acetyl-L-homoserine acetate-lyase (adding methanethiol)
   H2S2O3 + O-Acetyl-L-homoserine + trdrd => Acetate + Sulfite + Homocysteine + trdox  (cytosol)
   Genes: AAA027L17_CDS_1282

3. 5-Methyltetrahydrofolate:L-homocysteine S-methyltransferase, EC 2.1.1.13
   Homocysteine + 5-Methyltetrahydrofolate <=> L-Methionine + Tetrahydrofolate  (cytosol)
   Genes: AAA027L17_CDS_1734

4. L-methionine:oxidized-thioredoxin S-oxidoreductase, EC 1.8.4.13, 1.8.4.14
   H2O + L-Methionine + trdox <=> L-Methionine S-oxide + trdrd  (cytosol)
   Genes: AAA027L17_CDS_1971

5. O-Acetyl-L-homoserine acetate-lyase (adding methanethiol), EC 2.5.1.49, 4.2.99.10
   H2S + O-Acetyl-L-homoserine => Acetate + H+ + Homocysteine  (cytosol)
   Genes: AAA027L17_CDS_1282

6. O-Succinyl-L-homoserine succinate-lyase (adding cysteine), EC 2.5.1.-, 2.5.1.48
   H2S + O-Succinyl-L-homoserine => Succinate + H+ + Homocysteine  (cytosol)
   Genes: AAA027L17_CDS_1282

Genes: AAA027L17_CDS_1282, AAA027L17_CDS_1734, AAA027L17_CDS_1404, AAA027L17_CDS_1971